One subsystem of Nostoc_sp__PCC_7107_net_KBase_model (jackmeersman/ComputationalBiologyResearch), a genome-scale metabolic model of Nostoc sp. PCC 7107: 3 reactions and 14 genes.
The model file names no subsystems; reactions are grouped by the subsystem or pathway that their identifiers have in BiGG, VMH, KEGG or MetaCyc, so a group may be only a fragment of its pathway.

1. trans-3-Chloro-2-propene-1-ol:NAD+ oxidoreductase, EC 1.1.1.1
   NAD + trans-3-Chloro-2-propene-1-ol <-> NADH + H+ + 3-Chloroallyl aldehyde  (cytosol_0)
   Genes: kb|g.26316.CDS.5570

2. cis-3-Chloro-2-propene-1-ol:NAD+ oxidoreductase, EC 1.1.1.1
   NAD + cis-3-Chloro-2-propene-1-ol <-> NADH + H+ + cis-3-Chloroallyl aldehyde  (cytosol_0)
   Genes: kb|g.26316.CDS.5570

3. dichloromethane chloride lyase adding H2O chloride hydrolysing formaldehyde forming, EC 4.5.1.3
   H2O + Dichloromethane <-> Formaldehyde + 2 H+ + 2 Cl-  (cytosol_0)
   Genes: kb|g.26316.CDS.3690 or kb|g.26316.CDS.2449 or kb|g.26316.CDS.4958 or kb|g.26316.CDS.1860 or kb|g.26316.CDS.4030 or kb|g.26316.CDS.4321 or kb|g.26316.CDS.50 or kb|g.26316.CDS.1267 or kb|g.26316.CDS.1812 or kb|g.26316.CDS.4854 or kb|g.26316.CDS.5594 or kb|g.26316.CDS.3061 or kb|g.26316.CDS.2579

Genes: kb|g.26316.CDS.5570, kb|g.26316.CDS.3690, kb|g.26316.CDS.2449, kb|g.26316.CDS.4958, kb|g.26316.CDS.1860, kb|g.26316.CDS.4030, kb|g.26316.CDS.4321, kb|g.26316.CDS.50, kb|g.26316.CDS.1267, kb|g.26316.CDS.1812, kb|g.26316.CDS.4854, kb|g.26316.CDS.5594, kb|g.26316.CDS.3061, kb|g.26316.CDS.2579

Subsystem: Chloroalkane and chloroalkene degradation